Skeletal Muscle ['T3(81448)'] (ACabbia/tissueModels-distance): Bile Acid Biosynthesis
Organism: an organism or community that the file does not name
19 reactions and 11 genes.
The model file names no subsystems; reactions are grouped by the subsystem or pathway that their identifiers have in BiGG, VMH, KEGG or MetaCyc, so a group may be only a fragment of its pathway.

reaction | equation | compartment | EC | gene rule | PMID
aldo-keto reductase family 1, member D1 (delta 4-3-ketosteroid-5-beta-reductase) | H+ + NADPH(4-) + 7alpha,12alpha-dihydroxycholest-4-en-3-one => NADP(3-) + 7alpha,12alpha-dihydroxy-5beta-cholestan-3-one | cytoplasm | 1.3.99.6 | HGNC:388 | -
aldo-keto reductase family 1, member C4 (chlordecone reductase; 3-alpha hydroxysteroid dehydrogenase, type I; dihydrodiol dehydrogenase 4) | H+ + NADH(2-) + 7alpha,12alpha-dihydroxy-5beta-cholestan-3-one => NAD(1-) + 5beta-cholestane-3alpha,7alpha,12alpha-triol | cytoplasm | 1.1.1.50 | HGNC:387 | -
alpha-methylacyl-CoA racemase (reductase) | 3alpha,7alpha-dihydroxy-5beta-cholestan-26-oyl-CoA + 0.5 dioxygen => 3alpha,7alpha-dihydroxy-5beta-cholest-24-enoyl-CoA + H2O | peroxisome | - | HGNC:451 | -
hydroxysteroid (17-beta) dehydrogenase 4 | 3alpha,7alpha-dihydroxy-5beta-cholest-24-enoyl-CoA + H2O + NADP(3-) => 3alpha,7alpha-dihydroxy-24-oxo-5beta-cholestan-26-oyl-CoA + H+ + NADPH(4-) | peroxisome | - | HGNC:5213 | -
peroxisomal thiolase 2 | coenzyme A(4-) + 3alpha,7alpha-dihydroxy-24-oxo-5beta-cholestan-26-oyl-CoA => chenodeoxycholoyl-CoA + propionyl-CoA(4-) | peroxisome | - | HGNC:10606 | -
hydroxysteroid (17-beta) dehydrogenase 4 | 3alpha,7alpha,12alpha-trihydroxy-5beta-cholest-24-en-26-oyl-CoA + H+ + NADPH(4-) + dioxygen => 3alpha,7alpha,12alpha-trihydroxy-24-oxo-5beta-cholestan-26-oyl-CoA(4-) + H2O + NADP(3-) | peroxisome | - | HGNC:5213 | -
peroxisomal thiolase 2 | 3alpha,7alpha,12alpha-trihydroxy-24-oxo-5beta-cholestan-26-oyl-CoA(4-) + coenzyme A(4-) => choloyl-CoA(4-) + propionyl-CoA(4-) | peroxisome | 2.3.1.176 | HGNC:10606 | -
oxysterol 7alpha-hydroxylase | H+ + NADPH(4-) + dioxygen + 26-hydroxycholesterol => H2O + NADP(3-) + 7alpha,26-dihydroxycholesterol | endoplasmic reticulum | 1.14.13.17 | HGNC:2596 and HGNC:9208 | -
sterol 12-alpha-hydroxylase (nadh) | H+ + NADH(2-) + dioxygen + 7alpha-hydroxycholest-4-en-3-one => H2O + NAD(1-) + 7alpha,12alpha-dihydroxycholest-4-en-3-one | endoplasmic reticulum | - | HGNC:2653 | -
Very-long-chain-fatty-acid-CoA ligase | ATP(4-) + coenzyme A(4-) + 3alpha,7alpha-dihydroxy-5beta-cholestan-26-oic acid => AMP(2-) + 3alpha,7alpha-dihydroxy-5beta-cholestan-26-oyl-CoA + diphosphate(3-) | endoplasmic reticulum | 6.2.1.7 | HGNC:10996 or HGNC:10999 | -
Very-long-chain-fatty-acid-CoA ligase | ATP(4-) + coenzyme A(4-) + 3alpha,7alpha,12alpha-trihydroxy-5beta-cholestan-26-oic acid => AMP(2-) + (25R)-3alpha,7alpha,12alpha-trihydroxy-5beta-cholestan-26-oyl-CoA(4-) + diphosphate(3-) | peroxisome | 6.2.1.7 | HGNC:10996 | -
Very-long-chain-fatty-acid-CoA ligase | ATP(4-) + coenzyme A(4-) + 3alpha,7alpha,12alpha-trihydroxy-5beta-cholestan-26-oic acid => AMP(2-) + (25R)-3alpha,7alpha,12alpha-trihydroxy-5beta-cholestan-26-oyl-CoA(4-) + diphosphate(3-) | endoplasmic reticulum | 6.2.1.7 | HGNC:10996 | -
5-beta-cholestane-3-alpha,7-alpha,12-alpha-triol 27-hydroxylase | H+ + NADPH(4-) + dioxygen + 5beta-cholestane-3alpha,7alpha,12alpha-triol => H2O + NADP(3-) + 5beta-cholestane-3alpha,7alpha,12alpha,26-tetrol | mitochondrion | 1.14.13.15 | HGNC:2605 | -
5-beta-cholestane-3-alpha,7-alpha,12-alpha-triol 27-hydroxylase | NADP(3-) + 5beta-cholestane-3alpha,7alpha,12alpha,26-tetrol => H+ + NADPH(4-) + 3alpha,7alpha,12alpha-trihydroxy-5beta-cholestan-26-al | mitochondrion | - | HGNC:2605 | -
5-beta-cholestane-3-alpha,7-alpha,12-alpha-triol 27-hydroxylase | NADPH(4-) + dioxygen + 3alpha,7alpha,12alpha-trihydroxy-5beta-cholestan-26-al => H2O + NADP(3-) + 3alpha,7alpha,12alpha-trihydroxy-5beta-cholestan-26-oic acid | mitochondrion | 1.14.13.15 | HGNC:2605 | -
5-beta-cytochrome P450, family 27, subfamily A, polypeptide 1 | H+ + NADPH(4-) + dioxygen + 5beta-cholestane-3alpha,7alpha-diol => H2O + NADP(3-) + 5beta-cholestane-3alpha,7alpha,26-triol | mitochondrion | 1.14.13.15 | HGNC:2605 | -
5-beta-cytochrome P450, family 27, subfamily A, polypeptide 1 | H+ + NADPH(4-) + dioxygen + 5beta-cholestane-3alpha,7alpha,26-triol => 2 H2O + NADP(3-) + 3alpha,7alpha-dihydroxy-5beta-cholestan-26-al | mitochondrion | - | HGNC:2605 | -
Cytochrome P450 27 | NADPH(4-) + dioxygen + 3alpha,7alpha-dihydroxy-5beta-cholestan-26-al => 3alpha,7alpha-dihydroxy-5beta-cholestan-26-oic acid + H2O + NADP(3-) | mitochondrion | 1.14.13.15 | HGNC:2605 | -
Cytochrome P450 27 | cholesterol + H+ + NADPH(4-) + dioxygen => H2O + NADP(3-) + 26-hydroxycholesterol | mitochondrion | 1.14.13.15 | HGNC:2605 | -

Genes: HGNC:387, HGNC:388, HGNC:451, HGNC:5213, HGNC:2605, HGNC:2596, HGNC:9208, HGNC:2653, HGNC:10606, HGNC:10996, HGNC:10999